Fatty Acid Degradation in Microvirga massiliensis JC119
Subsystem of EMBL GEMs Microvirga massiliensis JC119, a genome-scale metabolic model of Microvirga massiliensis JC119. It holds 3 reactions and 5 genes.
The model file names no subsystems; reactions are grouped by the subsystem or pathway that their identifiers have in BiGG, VMH, KEGG or MetaCyc, so a group may be only a fragment of its pathway.

1. Acyl-CoA dehydrogenase (butanoyl-CoA), EC 1.3.99.2
   Crotonoyl-CoA + H+ + NADH => Butanoyl-CoA + NAD+  (cytosol)
   Genes: WP_046864561.1 or WP_046868961.1

2. Acyl-CoA dehydrogenase (hexanoyl-CoA), EC 1.3.1.44
   H+ + Trans-Hex-2-enoyl-CoA + NADH => Hexanoyl-CoA (n-C6:0CoA) + NAD+  (cytosol)
   Genes: WP_046868961.1

3. Fatty acid  CoA ligase  tetradecanoate
   ATP + CoA + Tetradecanoate (n-C14:0) => AMP + Diphosphate + Tetradecanoyl-CoA (n-C14:0CoA)  (cytosol)
   Genes: WP_046867396.1 or WP_046868538.1 or WP_046869186.1

Genes: WP_046864561.1, WP_046868961.1, WP_046867396.1, WP_046868538.1, WP_046869186.1